A KEGG organism pathway
Organism: Streptococcus suis SC84 (serotype 2) (Prokaryotes > Bacteria > Bacilli > Streptococcus)
Projected from a reference pathway through KEGG orthologs, so not all of it need apply to this organism.

Reactions
2-Oxo-3-hydroxy-4-phosphobutanoate <=> O-Phospho-4-hydroxy-L-threonine. O-Phospho-4-hydroxy-L-threonine + 2-Oxoglutarate <=> 2-Oxo-3-hydroxy-4-phosphobutanoate + L-Glutamate (R05085, EC 2.6.1.52). Catalysed by phosphoserine aminotransferase: serC (SSUSC84_0594).
O-Phospho-4-hydroxy-L-threonine => 4-Hydroxy-L-threonine. O-Phospho-4-hydroxy-L-threonine + H2O <=> 4-Hydroxy-L-threonine + Orthophosphate (R05086, EC 4.2.3.1). Catalysed by threonine synthase: SSUSC84_0251.
Pyridoxal => Pyridoxal phosphate. ATP + Pyridoxal <=> ADP + Pyridoxal phosphate (R00174, EC 2.7.1.35). Catalysed by pyridoxine kinase: SSUSC84_1423, thiD (SSUSC84_0280).
Pyridoxine => Pyridoxine phosphate. ATP + Pyridoxine <=> ADP + Pyridoxine phosphate (R01909, EC 2.7.1.35). Catalysed by pyridoxine kinase: SSUSC84_1423, thiD.
Pyridoxamine => Pyridoxamine phosphate. ATP + Pyridoxamine <=> ADP + Pyridoxamine phosphate (R02493, EC 2.7.1.35). Catalysed by pyridoxine kinase: SSUSC84_1423, thiD.

Name of this pathway: Vitamin B6 metabolism - Streptococcus suis SC84 (serotype 2)
KEGG pathway sss00750
Class: Metabolism > Metabolism of cofactors and vitamins
